Lipoic acid metabolism - Streptococcus agalactiae GD201008-001 (serotype Ia)
KEGG pathway sgc00785
Organism: Streptococcus agalactiae GD201008-001 (serotype Ia) (Prokaryotes > Bacteria > Bacilli > Streptococcus)
Projected from a reference pathway through KEGG orthologs, so not all of it need apply to this organism.
Class: Metabolism > Metabolism of cofactors and vitamins

[Pyruvate oxidation, pyruvate => acetyl-CoA (module M00307, complete in this genome)]
1. Pyruvate + Thiamin diphosphate => 2-(alpha-Hydroxyethyl)thiamine diphosphate. Pyruvate + Thiamin diphosphate <=> 2-(alpha-Hydroxyethyl)thiamine diphosphate + CO2 (R00014, EC 1.2.4.1). Catalysed by pyruvate dehydrogenase E1 component subunit alpha: pdhA (A964_0881); pyruvate dehydrogenase E1 component subunit beta: pdhB (A964_0882).
2. 2-(alpha-Hydroxyethyl)thiamine diphosphate + Enzyme N6-(lipoyl)lysine <=> [Dihydrolipoyllysine-residue acetyltransferase] S-acetyldihydrolipoyllysine + Thiamin diphosphate (R03270, EC 1.2.4.1). Catalysed by pyruvate dehydrogenase E1 component subunit alpha: pdhA; pyruvate dehydrogenase E1 component subunit beta: pdhB.
3. [Dihydrolipoyllysine-residue acetyltransferase] S-acetyldihydrolipoyllysine => Acetyl-CoA + Enzyme N6-(dihydrolipoyl)lysine. Acetyl-CoA + Enzyme N6-(dihydrolipoyl)lysine <=> CoA + [Dihydrolipoyllysine-residue acetyltransferase] S-acetyldihydrolipoyllysine (R02569, EC 2.3.1.12). Catalysed by pyruvate dehydrogenase E2 component (dihydrolipoyllysine-residue acetyltransferase): aceF (A964_0883).
- Alternative to steps 1-3: Pyruvate => Acetyl-CoA. Pyruvate + CoA + NAD+ <=> Acetyl-CoA + CO2 + NADH + H+ (R00209, EC 1.2.1.104). Catalysed by pyruvate dehydrogenase E1 component subunit alpha: pdhA; pyruvate dehydrogenase E1 component subunit beta: pdhB; dihydrolipoyl dehydrogenase: pdhD (A964_0884); pyruvate dehydrogenase E2 component (dihydrolipoyllysine-residue acetyltransferase): aceF.
4. Enzyme N6-(dihydrolipoyl)lysine <=> Enzyme N6-(lipoyl)lysine. Enzyme N6-(dihydrolipoyl)lysine + NAD+ <=> Enzyme N6-(lipoyl)lysine + NADH + H+ (R07618, EC 1.8.1.4). Catalysed by dihydrolipoyl dehydrogenase: pdhD.

[Further reactions]
- Dihydrolipoylprotein => Enzyme N6-(dihydrolipoyl)lysine. Dihydrolipoylprotein + Lipoyl-carrier protein E2 <=> Glycine cleavage system H + Enzyme N6-(dihydrolipoyl)lysine (R12432, EC 2.3.1.204). Catalysed by lipoyl-[GcvH]:protein N-lipoyltransferase: A964_1037.
- Dihydrolipoylprotein <=> Lipoylprotein. Dihydrolipoylprotein + NAD+ <=> Lipoylprotein + NADH + H+ (R03815, EC 1.8.1.4). Catalysed by dihydrolipoyl dehydrogenase: pdhD.
- (R)-Lipoate => Lipoyl-AMP. ATP + (R)-Lipoate <=> Diphosphate + Lipoyl-AMP (R07770, EC 6.3.1.20). Catalysed by lipoate---protein ligase: lplA (A964_0885), lplA (A964_1031).
- Octanoic acid => [Lipoyl-carrier protein E2]-N6-octanoyl-L-lysine. ATP + Octanoic acid + Lipoyl-carrier protein E2 <=> [Lipoyl-carrier protein E2]-N6-octanoyl-L-lysine + AMP + Diphosphate (R12429, EC 6.3.1.20). Catalysed by lipoate---protein ligase: lplA.
- (R)-Lipoate => Lipoylprotein. ATP + (R)-Lipoate + Glycine cleavage system H <=> Lipoylprotein + AMP + Diphosphate (R12433, EC 6.3.1.20). Catalysed by lipoate---protein ligase: lplA.
- Dihydrolipoate => Dihydrolipoyl-AMP. ATP + Dihydrolipoate <=> Dihydrolipoyl-AMP + Diphosphate (R12434). Catalysed by lipoate---protein ligase: lplA.
- (R)-Lipoate => Enzyme N6-(lipoyl)lysine. ATP + (R)-Lipoate + Lipoyl-carrier protein E2 <=> Enzyme N6-(lipoyl)lysine + AMP + Diphosphate (R12449, EC 6.3.1.20). Catalysed by lipoate---protein ligase: lplA.

[Compounds on the reference map, across all species]
3-Methyl-2-oxobutanoic acid; 5,10-Methylenetetrahydrofolate; 4-Methyl-2-oxopentanoate; (S)-3-Methyl-2-oxopentanoic acid; [Protein]-S8-aminomethyldihydrolipoyllysine; 2-(alpha-Hydroxyethyl)thiamine diphosphate; 3-Carboxy-1-hydroxypropyl-ThPP; [Dihydrolipoyllysine-residue succinyltransferase] S-glutaryldihydrolipoyllysine; Enzyme N6-(lipoyl)lysine; Enzyme N6-(dihydrolipoyl)lysine; 3-Methyl-1-hydroxybutyl-ThPP; [Dihydrolipoyllysine-residue (2-methylpropanoyl)transferase] S-(3-methylbutanoyl)dihydrolipoyllysine; 2-Methyl-1-hydroxypropyl-ThPP; [Dihydrolipoyllysine-residue (2-methylpropanoyl)transferase] S-(2-methylpropanoyl)dihydrolipoyllysine; 2-Methyl-1-hydroxybutyl-ThPP; [Dihydrolipoyllysine-residue (2-methylpropanoyl)transferase] S-(2-methylbutanoyl)dihydrolipoyllysine; (S)-2-Methylbutanoyl-CoA; [Dihydrolipoyllysine-residue succinyltransferase] S-succinyldihydrolipoyllysine; [Dihydrolipoyllysine-residue acetyltransferase] S-acetyldihydrolipoyllysine; [Glycine cleavage system H]-N6-octanoyl-L-lysine; [Lipoyl-carrier protein E2]-N6-octanoyl-L-lysine; 4-Carboxy-1-hydroxybutyryl-ThPP

[Modules complete in this genome]
- Pyruvate oxidation, pyruvate => acetyl-CoA (M00307)

[Related pathways]
- Glycine, serine and threonine metabolism; Valine, leucine and isoleucine degradation
